AGORA2 Sarcina nov ERR2221290: genome-scale metabolic model of Sarcina nov ERR2221290 (version 2.01)
AGORA2 reconstructs the metabolism of human-associated microbes: drafts from KBase/ModelSEED refined with the DEMETER pipeline (Heinken et al. 2023, PMID 36658342).

The model has 1074 reactions, 992 metabolites and 641 genes. Metabolites by compartment: cytosol 877, extracellular space 115.

Subsystems (reactions, genes):
- Glycerophospholipid metabolism: 161, 23
- Exchange/demand reaction: 126, 106
- Transport, extracellular: 121, 107
- Fatty acid synthesis: 97, 10
- Nucleotide interconversion: 54, 26
- Cell wall biosynthesis: 36, 18
- Glycolysis/gluconeogenesis: 25, 23
- Vitamin B12 metabolism: 24, 13
- Pyrimidine synthesis: 23, 18
- Folate metabolism: 22, 13
- Pyruvate metabolism: 21, 21
- Peptide metabolism: 18, 7
- Starch and sucrose metabolism: 18, 12
- NAD metabolism: 16, 14
- Pentose phosphate pathway: 15, 15
- Arginine and proline metabolism: 14, 15
- Methionine and cysteine metabolism: 14, 17
- Terpenoid backbone biosynthesis: 14, 9
- Aminosugar metabolism: 13, 17
- Ubiquinone and other terpenoid-quinone biosynthesis: 13, 0
- Pyrimidine catabolism: 13, 9
- Purine synthesis: 11, 9
- Vitamin B2 metabolism: 10, 10
- Purine catabolism: 9, 11
- Valine, leucine, and isoleucine metabolism: 9, 5
- Thiamine metabolism: 9, 11
- Glycine, serine, alanine, and threonine metabolism: 9, 12
- Fructose and mannose metabolism: 9, 10
- Fatty acid oxidation: 8, 4
- CoA synthesis: 8, 6
- Alanine and aspartate metabolism: 8, 10
- Inositol phosphate metabolism: 7, 6
- Reactions with no subsystem: 7, 9
- Phenylalanine metabolism: 7, 7
- Lysine metabolism: 6, 6
- Pentose and glucuronate interconversions: 6, 5
- Galactose metabolism: 6, 11
- Glutamate metabolism: 6, 9
- Propanoate metabolism: 5, 9
- Butanoate metabolism: 5, 6
- Citric acid cycle: 5, 4
- Heme synthesis: 5, 5
- Vitamin B6 metabolism: 5, 2
- Glyoxylate and dicarboxylate metabolism: 5, 4
- Nucleotide salvage pathway: 4, 5
- Cholesterol metabolism: 4, 5
- Plant polysaccharide degradation: 4, 2
- Beta-alanine metabolism: 3, 1
- Glutathione metabolism: 3, 8
- Biotin metabolism: 3, 5
- Tetrahydrobiopterin metabolism: 3, 2
- Urea cycle: 3, 2
- Tyrosine metabolism: 2, 4
- Others: 2, 2
- Sulfur metabolism: 2, 3
- Nucleotide sugar metabolism: 2, 2
- tRNA Charging: 2, 2
- Histidine metabolism: 2, 4
- Biosynthesis of siderophore group nonribosomal peptides: 2, 3
- ROS detoxification: 2, 3
- Tryptophan metabolism: 1, 1
- Miscellaneous: 1, 1
- Naphthalene degradation: 1, 2
- Oxidative phosphorylation: 1, 2
- Selenoamino acid metabolism: 1, 1
- Lipopolysaccharide biosynthesis: 1, 1
- Bile acid synthesis: 1, 0
- Unassigned: 1, 1